Aromatic Compound degradation in an organism or community that the file does not name
Subsystem of B2M13 (sirno/niche_expansion_data), a genome-scale metabolic model of an organism or community that the file does not name. It holds 6 reactions and 2 genes.
The model file names no subsystems; reactions are grouped by the subsystem or pathway that their identifiers have in BiGG, VMH, KEGG or MetaCyc, so a group may be only a fragment of its pathway.

reaction | equation | compartment | EC | gene rule | PMID
4-hydroxybenzoate--coenzyme A ligase | 4-Hydroxybenzoate + ATP + CoA → AMP + Diphosphate + 4 hydroxybenoyl CoA | cytosol | 6.2.1.27 | - | -
4-hydroxybenzoylCoA reducatse | 6 H+ + 4 hydroxybenoyl CoA + Ferredoxin (reduced form 4:2) → H2O + Benzoyl-CoA + Ferredoxin (oxidized form 4:2) | cytosol | - | SEED_fig_6666666_289157_peg_923 | -
Benzoylsuccinyl-CoA thiolase | CoA + 4 H+ + O-Succinylbenzoyl-CoA ⇌ Succinyl-CoA + Benzoyl-CoA | cytosol | - | - | -
Succinyl:benzoate CoA transferase | 4 H+ + Succinyl-CoA + Benzoate ⇌ Succinate + Benzoyl-CoA | cytosol | - | - | -
Benzyl alcohol dehydrogenase | NAD+ + Benzyl alcohol ⇌ H+ + NADH + Benzaldehyde | cytosol | 1.1.1.90 | SEED_fig_6666666_289157_peg_463 | -
Benzaldehyde dehydrogenase | H2O + NAD+ + Benzaldehyde → 2 H+ + NADH + Benzoate | cytosol | 1.2.1.29 | - | -

Genes: SEED_fig_6666666_289157_peg_923, SEED_fig_6666666_289157_peg_463